cerevisiaeMod1 (notblank/Sacaromises-B-and-C): Nitrogen metabolism
Organism: Saccharomyces cerevisiae S288C
5 reactions and 6 genes.
The model file names no subsystems; reactions are grouped by the subsystem or pathway that their identifiers have in BiGG, VMH, KEGG or MetaCyc, so a group may be only a fragment of its pathway.

- Allantoin + H2O <-> Allantoate + H+ in the cytosol. Allantoinase (EC 3.5.2.5), encoded by DAL1.
- 2 H2O + Indole 3 acetonitrile -> Indole 3 acetate + Ammonium in the cytosol. Nitrilase (EC 3.5.5.1), encoded by NIT1 or NIT3 or NIT2.
- H2O + 2 H+ + (-)-Ureidoglycolate <-> CO2 + Glyoxylate + 2 Ammonium in the cytosol. Ureidoglycolate hydrolase (EC 3.5.1.116, 3.5.3.19), encoded by DAL3.
- ATP + Bicarbonate + Urea <-> ADP + Allophanate + H+ + Phosphate in the cytosol. Urea carboxylase (EC 6.3.4.6), encoded by DUR12.
- Allophanate + H2O + 3 H+ -> 2 CO2 + 2 Ammonium in the cytosol. Allophanate hydrolase (EC 3.5.1.54), encoded by DUR12.